beta-Lactam resistance - Pseudonocardia sp. DSM 110487
KEGG pathway psds01501
Organism: Pseudonocardia sp. DSM 110487 (Prokaryotes > Bacteria > Actinomycetota > Pseudonocardia)
Genes are placed on KEGG's reference pathway by orthology. The organism may not use every step.
Only part of this genome's gene assignments is listed here.
Class: Human Diseases > Drug resistance: antimicrobial

## Interactions and regulation (reference wiring, genes placed by orthology)
* Key: -> activation, -| inhibition, => induced expression, =| repressed expression, --- binding, -+- dissociation, ..> indirect effect, -/- lost interaction, ... state change.
* bla/K1T35_29190 [penP] -| beta-Lactam antibiotics
* beta-Lactam antibiotics -| K1T35_30310 [ftsI]
* beta-Lactam antibiotics -> K1T35_21565 [oppD]/K1T35_24080 [oppF] (indirect effect)
* K1T35_21565 [oppD]/K1T35_24080 [oppF] -> K1T35_08275 [nagZ]/K1T35_08355 [nagZ]/K1T35_34090 [nagZ] (indirect effect)

## Genes
* K1T35_08275: glycoside hydrolase family 3 protein [K01207; EC 3.2.1.52]
* K1T35_08355: glycoside hydrolase family 3 protein [K01207; EC 3.2.1.52]
* K1T35_34090: hypothetical protein [K01207; EC 3.2.1.52]
* K1T35_30310: penicillin-binding protein 2 [K03587; EC 3.4.16.4]
* K1T35_24080: ATP-binding cassette domain-containing protein [K10823]
* K1T35_21565: ABC transporter ATP-binding protein [K15583]
* bla (K1T35_29180): (GenBank) class A beta-lactamase [K17836; EC 3.5.2.6]
* K1T35_29190: class A beta-lactamase-related serine hydrolase [K17836; EC 3.5.2.6]

## Modules complete in this genome
* beta-Lactam resistance, Bla system (M00627)
